One subsystem of 1710.44 (emmamglass/ProbioticsAndWomensHealth), a genome-scale metabolic model of Cellulosimicrobium cellulans: 6 reactions and 11 genes.
The model file names no subsystems; reactions are grouped by the subsystem or pathway that their identifiers have in BiGG, VMH, KEGG or MetaCyc, so a group may be only a fragment of its pathway.
Identifiers like cet:B8281_11250 are KEGG genes, often of other species, which seem to stand in for this genome's matching genes.

1. Cytosol Aminopeptidase, EC 3.4.11.1, 3.4.11.2, 3.4.11.23
   R-S-Cysteinylglycine + H2O <-> R-S-Alanine + Glycine  (cytosol)
   Genes: cet:B8281_11250 or nit:NAL212_2064 or cet:B8281_15370 or cet:B8281_16300

2. L-cysteinylglycine dipeptidase, EC 3.4.11.1, 3.4.11.2, 3.4.11.23
   Cys-Gly + H2O <-> Glycine + L-Cysteine  (cytosol)
   Genes: cet:B8281_11250 or nit:NAL212_2064 or cet:B8281_15370 or cet:B8281_16300

3. Gamma-Glutamylcysteine Synthetase, EC 6.3.2.2
   ATP + L-Glutamate + L-Cysteine -> gamma-Glutamylcysteine + ADP + Phosphate + H+  (cytosol)
   Genes: rav:AAT18_12605 or cet:B8281_17430 or cet:B8281_13890

4. S-adenosylmethioninamine:cadaverine 3-aminopropyltransferase, EC 2.5.1.16
   Cadaverine + S-Adenosylmethioninamine <-> Aminopropylcadaverine + H+ + 5-Methylthioadenosine  (cytosol)
   Genes: cet:B8281_02730 or tht:E2K93_07945

5. GLUTATHIONE PEROXIDASE 6, EC 1.11.1.9
   H2O2 + 2 GSH -> 2 H2O + Oxidized glutathione  (cytosol)
   Genes: cet:B8281_04350

6. Isocitrate Dehydrogenase (Nadp+), EC 1.1.1.42
   NADP + Isocitrate -> NADPH + CO2 + 2-Oxoglutarate  (cytosol)
   Genes: cet:B8281_17120

Subsystem: Glutathione metabolism